One subsystem of SRR9220299.asm1 (Gibbons-Lab/2021_microbiome_course_data), a genome-scale metabolic model of an organism or community that the file does not name: 3 reactions and 2 genes.
The model file names no subsystems; reactions are grouped by the subsystem or pathway that their identifiers have in BiGG, VMH, KEGG or MetaCyc, so a group may be only a fragment of its pathway.

1. Acid phosphatase (FMN), EC 3.1.3.102, 3.1.3.2
   FMN C17H19N4O9P + H2O -> Phosphate + Riboflavin C17H20N4O6  (cytosol)
   Genes: k141_285_125

2. GTP cyclohydrolase II
   GTP + 3 H2O -> 2 5 Diamino 6 hydroxy 4 5 phosphoribosylamino pyrimidine + Formate + 2 H+ + Diphosphate  (cytosol)

3. Diaminohydroxyphosphoribosylaminopyrimidine deaminase
   2 5 Diamino 6 hydroxy 4 5 phosphoribosylamino pyrimidine + H2O + H+ -> 5-Amino-6-(5'-phosphoribosylamino)uracil + Ammonium  (cytosol)
   Genes: k141_161_6

Genes: k141_285_125, k141_161_6

Subsystem: Riboflavin metabolism